Bacteroides (TobyL98/RP2_gutFBA): Bile acid metabolism
Organism: Phocaeicola vulgatus ATCC 8482
4 reactions and 1 gene.

reaction | equation | compartment | EC | gene rule | PMID
GCDCHOLBHSe: Glycochenodeoxycholate hydrolysis by bile salt hydrolase (EC 3.5.1.24) | H2O + glycochenodeoxycholate -> H+ + chenodeoxycholate + Glycine | extracellular space | - | 435590.9.peg.2781 | -
GCHOLBHSe: Glycocholate hydrolysis by bile salt hydrolase (EC 3.5.1.24) | H2O + glycocholate -> H+ + Cholate + Glycine | extracellular space | - | 435590.9.peg.2781 | -
TCDCHOLBHSe: Taurochenodeoxycholate hydrolysis by bile salt hydrolase (EC 3.5.1.24, EC 3.5.1.74) | H2O + taurochenodeoxycholate -> H+ + chenodeoxycholate + Taurine | extracellular space | - | 435590.9.peg.2781 | -
TCHOLBHSe: Taurocholate hydrolysis by bile salt hydrolase (EC 3.5.1.24) | H2O + taurocholate -> H+ + Cholate + Taurine | extracellular space | - | 435590.9.peg.2781 | -